AGORA2 Escherichia coli 2720900: Tyrosine metabolism
Organism: Escherichia coli 2720900
19 reactions and 32 genes.

- 3,4-Dihydroxymandelaldehyde + H+ + NADH <=> 3,4-Dihydroxyphenylethyleneglycol + NAD+ in the cytosol. 3, 4-Dihydroxyphenylethyleneglycol:NAD+ Oxidoreductase (EC 1.1.1.1), encoded by EC2720900_RS01810 or WP_071596619.1 or EC2720900_RS04880 or WP_001349988.1 or EC2720900_RS17730 or WP_001443420.1 or WP_071596638.1 or EC2720900_RS16320 or EC2720900_RS22235 or WP_000737340.1.
- 3-Hydroxyphenylacetate + H+ + NADH + O2 => (3,4-dihydroxyphenyl)acetate + H2O + NAD+ in the cytosol. 3-Hydroxyphenylacetate,NADH:oxygen oxidoreductase (3-hydroxylating) (EC 1.14.13.3), encoded by EC2720900_RS24525.
- (3,4-dihydroxyphenyl)acetate + O2 => 5-Carboxymethyl-2-hydroxymuconate semialdehyde + H+ in the cytosol. 3,4-dihydroxyphenylacetate 2,3-dioxygenase (EC 1.13.11.15), encoded by (EC2720900_RS24495 or WP_000516990.1) or (WP_000516990.1 or EC2720900_RS24495).
- 5-Carboxymethyl-2-hydroxymuconate semialdehyde + H2O + NAD+ => 5-Carboxymethyl-2-hydroxymuconate + 2 H+ + NADH in the cytosol. 4 carboxy 2 hydroxymuconate 6 semialdehyde dehydrogenase (EC 1.1.1.312), encoded by EC2720900_RS24490 or WP_000757512.1.
- 5-Carboxymethyl-2-hydroxymuconate <=> 5-Carboxy-2-oxohept-3-enedioate in the cytosol. 5 carboxymethyl 2 hydroxymuconate delta isomerase (EC 5.3.3.10), encoded by EC2720900_RS24500.
- 5-Carboxy-2-oxohept-3-enedioate + H+ => 2-Hydroxyhepta-2-4-dienedioate + CO2 in the cytosol. 5 carboxy 2 oxohept 3 enedioate decarboxylation (EC 4.1.1.68), encoded by EC2720900_RS24485.
- 2-Hydroxyhepta-2-4-dienedioate <=> 2-Oxohept-3-ene-1,7-dioate in the cytosol. 2-hydroxyhepta-2,4-diene-1,7-dioate isomerase (EC 4.1.1.68), encoded by WP_000679092.1 or EC2720900_RS24485.
- 2-Oxohept-3-ene-1,7-dioate + H2O => 2,4-Dihydroxyhept-2-enedioate in the cytosol. 2-oxo-hept-3-ene-1,7-dioate hydratase (EC 4.2.1.-), encoded by WP_000459750.1 or EC2720900_RS24505.
- 2,4-Dihydroxyhept-2-enedioate => Pyruvate + Succinic semialdehyde in the cytosol. 2,4-dihydroxyhept-2-ene-1,7-dioic acid aldolase (EC 4.1.2.52), encoded by EC2720900_RS24510.
- L-Arogenate + NAD+ <=> CO2 + NADH + L-tyrosine in the cytosol. Arogenate dehydrogenase (NAD+) (EC 1.3.1.43), encoded by 1116120.3.3111_10_23.peg.
- S-Adenosyl-L-methionine + NADPH + L-tyrosine <=> 5-Deoxyadenosine + H+ + Iminoglycine + L-methionine + NADP+ + p-Cresol in the cytosol. 2-iminoacetate synthase, encoded by 1116120.3.4674.peg.
- 2-Oxoglutarate + L-tyrosine <=> 3-(4-hydroxyphenyl)pyruvate + L-glutamate in the cytosol. Tyrosine Transaminase (EC 2.6.1.1, 2.6.1.5, 2.6.1.57, 2.6.1.9), encoded by 1116120.3.1270_21.peg or 1116120.3.2536_20.peg or 1116120.3.4748_16.peg or 1116120.3.66_21.peg.
- 3-(4-hydroxyphenyl)pyruvate + O2 => CO2 + homogentisate in the cytosol. 4-Hydroxyphenylpyruvate:Oxygen Oxidoreductase (EC 1.13.11.27), encoded by EC2720900_RS02090 or EC2720900_RS02090.
- 2 3-(4-hydroxyphenyl)pyruvate + O2 => 2 4-hydroxyphenylacetate + 2 CO2 in the cytosol. 4-Hydroxyphenylpyruvate:oxygen oxidoreductase (decarboxylating), encoded by WP_000815350.1.
- 4-hydroxyphenylacetate + H+ + NADH + O2 => (3,4-dihydroxyphenyl)acetate + H2O + NAD+ in the cytosol. 4-hydroxyphenylacetate,nadh[c]:oxygen oxidoreductase (3-hydroxylating) (EC 1.14.13.3), encoded by EC2720900_RS24525.
- Maleylpyruvate <=> 3-Fumarylpyruvate in the cytosol. 3-Maleylpyruvate cis-trans-isomerase, encoded by WP_000861334.1.
- NAD+ + Prephenate => 3-(4-hydroxyphenyl)pyruvate + CO2 + NADH in the cytosol. prephenate dehydrogenase (EC 1.3.1.12), encoded by 1116120.3.3111_10_23.peg.
- NADP+ + Prephenate => 3-(4-hydroxyphenyl)pyruvate + CO2 + NADPH in the cytosol. PrephenateNADP+ oxidoreductase(decarboxylating) (EC 1.3.1.13), encoded by EC2720900_RS10675.
- H2O + O2 + Tyramine => (4-hydroxyphenyl)acetaldehyde + Hydrogen peroxide + Ammonium in the cytosol. Tyramine:Oxygen Oxidoreductase (Deaminating) (Flavin-Containing) (Cytosol) (EC 1.4.3.21, 1.4.3.4, 1.4.9.2, 1.4.99.4), encoded by EC2720900_RS16720.

Genes: 1116120.3.4674.peg, EC2720900_RS01810, WP_071596619.1, EC2720900_RS04880, WP_001349988.1, EC2720900_RS17730, WP_001443420.1, WP_071596638.1, EC2720900_RS16320, EC2720900_RS22235, WP_000737340.1, EC2720900_RS02090, WP_000815350.1, EC2720900_RS24525, EC2720900_RS24490, WP_000757512.1, EC2720900_RS24485, EC2720900_RS24500, EC2720900_RS24510, EC2720900_RS24495, WP_000516990.1, WP_000679092.1, 1116120.3.3111_10_23.peg, WP_000861334.1, WP_000459750.1, EC2720900_RS24505, EC2720900_RS10675, EC2720900_RS16720, 1116120.3.1270_21.peg, 1116120.3.2536_20.peg, 1116120.3.4748_16.peg, 1116120.3.66_21.peg